Pathway: Cysteine and methionine metabolism - Streptomyces sp. MOE7
KEGG pathway stro00270
Organism: Streptomyces sp. MOE7 (Prokaryotes > Bacteria > Actinomycetota > Streptomyces)
Projected from a reference pathway through KEGG orthologs, so not all of it need apply to this organism.
Class: Metabolism > Amino acid metabolism

Cysteine and methionine are sulfur-containing amino acids. Cysteine is synthesized from serine through different pathways in different organism groups. In bacteria and plants, cysteine is converted from serine (via acetylserine) by transfer of hydrogen sulfide. In animals, methionine-derived homocysteine is used as sulfur source and its condensation product with serine (cystathionine) is converted to cysteine. Cysteine is metabolized to pyruvate in multiple routes. Methionine is an essential amino acid, which animals cannot synthesize. In bacteria and plants, methionine is synthesized from aspartate. S-Adenosylmethionine (SAM), synthesized from methionine and ATP, is a methyl group donor in many important transfer reactions including DNA methylation for regulation of gene expression. SAM may also be used to regenerate methionine in the methionine salvage pathway.

## Methionine degradation (module M00035, complete in this genome)
1) L-Methionine => S-Adenosyl-L-methionine. Orthophosphate + Diphosphate + S-Adenosyl-L-methionine <=> ATP + L-Methionine + H2O (R00177, EC 2.5.1.6). Catalysed by S-adenosylmethionine synthetase: STRMOE7_07930.
2) S-Adenosyl-L-methionine => S-Adenosyl-L-homocysteine. S-Adenosyl-L-methionine + DNA cytosine <=> S-Adenosyl-L-homocysteine + 5-Methylcytosine in DNA (R04858, EC 2.1.1.37). Catalysed by DNA (cytosine-5)-methyltransferase 1: STRMOE7_22920, STRMOE7_22925.
3) S-Adenosyl-L-homocysteine => L-Homocysteine. S-Adenosyl-L-homocysteine + H2O <=> Adenosine + L-Homocysteine (R00192, EC 3.13.2.1). Catalysed by adenosylhomocysteinase: STRMOE7_15655.
4) L-Serine + L-Homocysteine => L-Cystathionine. L-Serine + L-Homocysteine <=> L-Cystathionine + H2O (R01290, EC 4.2.1.22). Catalysed by cystathionine beta-synthase: STRMOE7_16000.

## Methionine biosynthesis, aspartate => homoserine => methionine (module M00017, partly present)
1) L-Aspartate => 4-Phospho-L-aspartate. ATP + L-Aspartate <=> ADP + 4-Phospho-L-aspartate (R00480, EC 2.7.2.4). Catalysed by aspartate kinase: STRMOE7_21260.
2) 4-Phospho-L-aspartate => L-Aspartate 4-semialdehyde. L-Aspartate 4-semialdehyde + Orthophosphate + NADP+ <=> 4-Phospho-L-aspartate + NADPH + H+ (R02291, EC 1.2.1.11). Catalysed by aspartate-semialdehyde dehydrogenase: STRMOE7_13995, STRMOE7_21265.
3) L-Aspartate 4-semialdehyde <=> L-Homoserine. L-Homoserine + NAD+ <=> L-Aspartate 4-semialdehyde + NADH + H+ (R01773, EC 1.1.1.3). Catalysed by homoserine dehydrogenase: STRMOE7_26230. Alternatively: L-Homoserine + NADP+ <=> L-Aspartate 4-semialdehyde + NADPH + H+ (R01775, EC 1.1.1.3). Catalysed by homoserine dehydrogenase: STRMOE7_26230.
4) L-Homoserine <=> O-Succinyl-L-homoserine. Reaction R01777. No gene is listed for this step.
5) O-Succinyl-L-homoserine => L-Cystathionine. O-Succinyl-L-homoserine + L-Cysteine <=> L-Cystathionine + Succinate (R03260, EC 2.5.1.48). Catalysed by cystathionine gamma-synthase: STRMOE7_24555.
6) From the product of step 3: L-Homoserine => O-Phospho-L-homoserine. ATP + L-Homoserine <=> ADP + O-Phospho-L-homoserine (R01771, EC 2.7.1.39). Catalysed by homoserine kinase: STRMOE7_26240.
7) O-Phospho-L-homoserine => L-Cystathionine. Reaction R13363. No gene is listed for this step.
8) L-Cystathionine => L-Homocysteine. L-Cystathionine + H2O <=> L-Homocysteine + Ammonia + Pyruvate (R01286, EC 4.4.1.13). Catalysed by cysteine-S-conjugate beta-lyase: STRMOE7_04505, STRMOE7_03090.
9) L-Homocysteine => L-Methionine. 5-Methyltetrahydrofolate + L-Homocysteine <=> Tetrahydrofolate + L-Methionine (R00946, EC 2.1.1.13). Catalysed by 5-methyltetrahydrofolate--homocysteine methyltransferase: STRMOE7_08905. Alternatively: 5-Methyltetrahydropteroyltri-L-glutamate + L-Homocysteine <=> Tetrahydropteroyltri-L-glutamate + L-Methionine (R04405, EC 2.1.1.14). Catalysed by 5-methyltetrahydropteroyltriglutamate--homocysteine methyltransferase: STRMOE7_29025.

## Further reactions
- 5'-Methylthioadenosine => S-Methyl-5-thio-D-ribose 1-phosphate. 5'-Methylthioadenosine + Orthophosphate <=> Adenine + S-Methyl-5-thio-D-ribose 1-phosphate (R01402, EC 2.4.2.28). Catalysed by 5'-methylthioadenosine phosphorylase: STRMOE7_29170, STRMOE7_16635; purine-nucleoside/S-methyl-5'-thioadenosine phosphorylase / adenosine deaminase: STRMOE7_11200.
- S-Methyl-5-thio-D-ribose 1-phosphate <=> S-Methyl-5-thio-D-ribulose 1-phosphate (R04420, EC 5.3.1.23). Catalysed by methylthioribose-1-phosphate isomerase: STRMOE7_15595, STRMOE7_29155.
- 1,2-Dihydroxy-5-(methylthio)pent-1-en-3-one => 4-Methylthio-2-oxobutanoic acid. 1,2-Dihydroxy-5-(methylthio)pent-1-en-3-one + Oxygen <=> 4-Methylthio-2-oxobutanoic acid + Formate (R07364, EC 1.13.11.54). Catalysed by 1,2-dihydroxy-3-keto-5-methylthiopentene dioxygenase: STRMOE7_29160.
- L-Cystathionine <=> L-Cysteine. L-Cystathionine + H2O <=> L-Cysteine + Ammonia + 2-Oxobutanoate (R01001, EC 4.4.1.1). Catalysed by cystathionine gamma-lyase: STRMOE7_20120.
- O-Acetyl-L-serine + Hydrogen sulfide => L-Cysteine. O-Acetyl-L-serine + Hydrogen sulfide <=> L-Cysteine + Acetate (R00897, EC 2.5.1.47). Catalysed by cysteine synthase: STRMOE7_07250.
- 5'-Methylthioadenosine => 5'-S-Methyl-5'-thioinosine. 5'-Methylthioadenosine + H2O <=> 5'-S-Methyl-5'-thioinosine + Ammonia (R09660, EC 3.5.4.31). Catalysed by 5-methylthioadenosine/S-adenosylhomocysteine deaminase: STRMOE7_25060.
- 1,2-Dihydroxy-5-(methylthio)pent-1-en-3-one => 3-(Methylthio)propanoate. 1,2-Dihydroxy-5-(methylthio)pent-1-en-3-one + Oxygen <=> 3-(Methylthio)propanoate + Formate + CO (R07363, EC 1.13.11.53). Catalysed by 1,2-dihydroxy-3-keto-5-methylthiopentene dioxygenase: STRMOE7_29160.
- L-Homocysteine => L-Methionine. S-Methyl-L-methionine + L-Homocysteine <=> 2 L-Methionine (R11063, EC 2.1.1.10). Catalysed by homocysteine S-methyltransferase: STRMOE7_32635.
- S-Inosyl-L-homocysteine => S-Adenosyl-L-homocysteine. S-Adenosyl-L-homocysteine + H2O <=> S-Inosyl-L-homocysteine + Ammonia (R00193, EC 3.5.4.28). Catalysed by 5-methylthioadenosine/S-adenosylhomocysteine deaminase: STRMOE7_25060.
- O-Acetyl-L-homoserine => L-Homocysteine. O-Acetyl-L-homoserine + Thiosulfate + Thioredoxin + H+ <=> L-Homocysteine + Sulfite + Thioredoxin disulfide + Acetate (R02026). Catalysed by cystathionine gamma-synthase: STRMOE7_24555.
- O-Acetyl-L-homoserine => L-Cystathionine. O-Acetyl-L-homoserine + L-Cysteine <=> L-Cystathionine + Acetate (R03217, EC 2.5.1.48). Catalysed by cystathionine gamma-synthase: STRMOE7_24555.
- O-Succinyl-L-homoserine => 2-Oxobutanoate. O-Succinyl-L-homoserine + H2O <=> 2-Oxobutanoate + Succinate + Ammonia (R00999, EC 2.5.1.48). Catalysed by cystathionine gamma-synthase: STRMOE7_24555.
- 2-Oxobutanoate <=> (S)-2-Aminobutanoate. (S)-2-Aminobutanoate + 2-Oxoglutarate <=> 2-Oxobutanoate + L-Glutamate (R10991, EC 2.6.1.42). Catalysed by branched-chain amino acid aminotransferase: STRMOE7_27120, STRMOE7_08285.
- O-Succinyl-L-homoserine => L-Homocysteine. O-Succinyl-L-homoserine + Hydrogen sulfide <=> L-Homocysteine + Succinate (R01288, EC 2.5.1.48). Catalysed by cystathionine gamma-synthase: STRMOE7_24555.
- L-Cysteine <=> Pyruvate. L-Cysteine + H2O <=> Hydrogen sulfide + Pyruvate + Ammonia (R00782, EC 4.4.1.1, 4.4.1.13). Catalysed by cystathionine gamma-lyase: STRMOE7_20120; cysteine-S-conjugate beta-lyase: STRMOE7_04505, STRMOE7_03090.
- 3-Sulfino-L-alanine => 3-Sulfinylpyruvate. 3-Sulfino-L-alanine + 2-Oxoglutarate <=> 3-Sulfinylpyruvate + L-Glutamate (R02619, EC 2.6.1.1). Catalysed by aspartate aminotransferase: STRMOE7_04700, STRMOE7_17745.
- Mercaptopyruvate => Pyruvate. Mercaptopyruvate + Thioredoxin <=> Hydrogen sulfide + Pyruvate + Thioredoxin disulfide (R03105, EC 2.8.1.2). Catalysed by thiosulfate/3-mercaptopyruvate sulfurtransferase: STRMOE7_22595, STRMOE7_28495.
- L-Cysteine <=> Mercaptopyruvate. L-Cysteine + 2-Oxoglutarate <=> Mercaptopyruvate + Glutamate (R00896, EC 2.6.1.1). Catalysed by aspartate aminotransferase: STRMOE7_04700, STRMOE7_17745.
- L-Cysteate <=> 3-Sulfopyruvate. L-Cysteate + 2-Oxoglutarate <=> 3-Sulfopyruvate + L-Glutamate (R02433, EC 2.6.1.1). Catalysed by aspartate aminotransferase: STRMOE7_04700, STRMOE7_17745.
- L-Cysteine <=> D-Cysteine (R00903, EC 5.1.1.10). Catalysed by amino-acid racemase: STRMOE7_01070.
- L-Cystine => Thiocysteine. L-Cystine + H2O <=> Pyruvate + Ammonia + Thiocysteine (R02408, EC 4.4.1.1, 4.4.1.13). Catalysed by cystathionine gamma-lyase: STRMOE7_20120; cysteine-S-conjugate beta-lyase: STRMOE7_04505, STRMOE7_03090.
- L-Serine => Dehydroalanine. L-Serine <=> Dehydroalanine + H2O (R00590, EC 4.3.1.17). Catalysed by L-serine dehydratase: STRMOE7_26830.
- O-Phospho-L-serine <=> 3-Phosphonooxypyruvate. O-Phospho-L-serine + 2-Oxoglutarate <=> 3-Phosphonooxypyruvate + L-Glutamate (R04173, EC 2.6.1.52). Catalysed by phosphoserine aminotransferase: STRMOE7_23365.
- 3-Phosphonooxypyruvate <=> 3-Phospho-D-glycerate. 3-Phospho-D-glycerate + NAD+ <=> 3-Phosphonooxypyruvate + NADH + H+ (R01513, EC 1.1.1.95). Catalysed by D-3-phosphoglycerate dehydrogenase / 2-oxoglutarate reductase: STRMOE7_27075, STRMOE7_32505.
- O-Phospho-L-serine => L-Cysteine. O-Phospho-L-serine + Hydrogen sulfide <=> L-Cysteine + Orthophosphate (R07274, EC 2.5.1.47). Catalysed by cysteine synthase: STRMOE7_07250.
- 1-Aminocyclopropane-1-carboxylate => 2-Oxobutanoate. 1-Aminocyclopropane-1-carboxylate + H2O <=> 2-Oxobutanoate + Ammonia (R00997, EC 3.5.99.7). Catalysed by 1-aminocyclopropane-1-carboxylate deaminase: STRMOE7_25810.

## Modules complete in this genome
- Methionine degradation (M00035)
- Cysteine biosynthesis, homocysteine + serine => cysteine (M00338)
